JX_bin_15_pep (JianfengLiu1/Biohydrogen_GEMs_iMeta): NAD Metabolism
Organism: an organism or community that the file does not name
4 reactions and 3 genes.
The model file names no subsystems; reactions are grouped by the subsystem or pathway that their identifiers have in BiGG, VMH, KEGG or MetaCyc, so a group may be only a fragment of its pathway.

reaction | equation | compartment | EC | gene rule | PMID
Nicotinate-mononucleotide adenylyltransferase | ATP + Deamino-NAD+ + L-Glutamine + H2O → AMP + L-Glutamate + H+ + Nicotinamide adenine dinucleotide + Diphosphate | cytosol | 6.3.5.1 | JX_bin_15_GM001201 | -
Nicotinamide ribonucleotide phosphohydrolase | H2O + NMN → Phosphate + N Ribosylnicotinamide | cytosol | 3.1.3.-, 3.1.3.5 | JX_bin_15_GM000695 | -
Purine nucleoside phosphorylase | Phosphate + N Ribosylnicotinamide ⇌ H+ + Nicotinamide + Alpha-D-Ribose 1-phosphate | cytosol | 2.4.2.1 | JX_bin_15_GM000815 | -
5'-nucleotidase | H2O + Nicotinate D-ribonucleotide → Nicotinate D-ribonucleoside + Phosphate | cytosol | 3.1.3.-, 3.1.3.5 | JX_bin_15_GM000695 | -

Genes: JX_bin_15_GM001201, JX_bin_15_GM000695, JX_bin_15_GM000815